One subsystem of CC (cumbof/muODE), a genome-scale metabolic model of an organism or community that the file does not name: 7 reactions.

1. fumarate reductase, EC 1.3.5.1
   Fumarate + Menaquinol 8 => Succinate + Menaquinone 8  (cytosol)

2. fumarate reductase complex (i.e. FRD, involved in anaerobic respiration, repressed in aerobic respiration), EC 1.3.5.1
   Succinate + Ubiquinone-8 => Fumarate + Ubiquinol-8  (cytosol)

3. fumarate reductase, EC 1.3.5.1
   Fumarate + 2-Demethylmenaquinol 8 => Succinate + 2-Demethylmenaquinone 8  (cytosol)

4. Succinic dehydrogenase, EC 1.3.5.1
   Succinate + Ubiquinone-6 => Fumarate + Ubiquinol-6  (cytosol)

5. fumarate reductase, EC 1.3.5.1
   Fumarate + Menaquinol6 => Succinate + Menaquinone6  (cytosol)

6. succinate dehydrogenase (menaquinol 7:0 proton), EC 1.3.5.1
   Fumarate [cytosol] + mql7 [extracellular space] <=> Succinate [cytosol] + Menaquinone 7 [extracellular space]

7. succinate dehydrogenase (methylmenaquinol 7: 0proton), EC 1.3.5.1
   Fumarate [cytosol] + methymenaquinol 7 [extracellular space] => Succinate [cytosol] + methylmenaquinone 7 [extracellular space]

Subsystem: succinate to plastoquinol oxidase